Cardiolipin Biosynthesis CL(16:1(9Z)/18:3(9Z,12Z,15Z)/20:4(8Z,11Z,14Z,17Z)/22:1(13Z)) (SMP0098983, PW100006)

Organism: Drosophila melanogaster
Category: Metabolite Pathway / Metabolic

Summary
Cardiolipin (CL) is an important component of the inner mitochondrial membrane where it constitutes about 20% of the total lipid composition. It is essential for the optimal function of numerous enzymes that are involved in mitochondrial energy metabolism (Wikipedia). Cardiolipin biosynthesis occurs mainly in the mitochondria, but there also exists an alternative synthesis route for CDP-diacylglycerol that takes place in the endoplasmic reticulum. This second route may supplement this pathway. All membrane-localized enzymes are coloured dark green in the image. First, dihydroxyacetone phosphate (or glycerone phosphate) from glycolysis is used by the cytosolic enzyme glycerol-3-phosphate dehydrogenase [NAD(+)] to synthesize sn-glycerol 3-phosphate. Second, the mitochondrial outer membrane enzyme glycerol-3-phosphate acyltransferase esterifies an acyl-group to the sn-1 position of sn-glycerol 3-phosphate to form 1-acyl-sn-glycerol 3-phosphate (lysophosphatidic acid or LPA). Third, the enzyme 1-acyl-sn-glycerol-3-phosphate acyltransferase converts LPA into phosphatidic acid (PA or 1,2-diacyl-sn-glycerol 3-phosphate) by esterifying an acyl-group to the sn-2 position of the glycerol backbone. PA is then transferred to the inner mitochondrial membrane to continue cardiolipin synthesis. Fourth, magnesium-dependent phosphatidate cytidylyltransferase catalyzes the conversion of PA into CDP-diacylglycerol. Fifth, CDP-diacylglycerol--glycerol-3-phosphate 3-phosphatidyltransferase synthesizes phosphatidylglycerophosphate (PGP). Sixth, phosphatidylglycerophosphatase and protein-tyrosine phosphatase dephosphorylates PGP to form phosphatidylglycerol (PG). Last, cardiolipin synthase catalyzes the synthesis of cardiolipin by transferring a phosphatidyl group from a second CDP-diacylglycerol to PG. It requires a divalent metal cation cofactor.

Steps
1. NADH + Dihydroxyacetone phosphate + Hydrogen Ion => NAD + Glycerol 3-phosphate; catalyst: Glycerol-3-phosphate dehydrogenase [NAD(+)], cytoplasmic (Gpdh)
2. Palmitoleyl-CoA + Glycerol 3-phosphate => Coenzyme A + LPA(16:1(9Z)/0:0); catalyst: BcDNA.GH07066 (mino)
3. LPA(16:1(9Z)/0:0) + alpha-Linolenoyl-CoA => Coenzyme A + PA(16:1(9Z)/18:3(9Z,12Z,15Z)); catalyst: 1-acyl-sn-glycerol-3-phosphate acyltransferase (Agpat1)
4. Transport: PA(16:1(9Z)/18:3(9Z,12Z,15Z)) [Mitochondrial Outer Membrane] => PA(16:1(9Z)/18:3(9Z,12Z,15Z)) [Mitochondrial Inner Membrane]
5. PA(16:1(9Z)/18:3(9Z,12Z,15Z)) + Cytidine triphosphate => CDP-DG(16:1(9Z)/18:3(9Z,12Z,15Z)) + Pyrophosphate; catalyst: Phosphatidate cytidylyltransferase (CdsA-RA); EC 2.7.7.41
6. CDP-DG(16:1(9Z)/18:3(9Z,12Z,15Z)) + Glycerol 3-phosphate => Cytidine monophosphate + PGP(16:1(9Z)/18:3(9Z,12Z,15Z)); catalyst: CDP-diacylglycerol--glycerol-3-phosphate 3-phosphatidyltransferase (PL D); EC 2.7.8.5
7. Water + PGP(16:1(9Z)/18:3(9Z,12Z,15Z)) => PG(16:1(9Z)/18:3(9Z,12Z,15Z)) + Phosphate; catalyst: Phosphatidylglycerophosphatase and protein-tyrosine phosphatase 1 (PTPMT1)
8. PG(16:1(9Z)/18:3(9Z,12Z,15Z)) + CDP-DG(20:4(8Z,11Z,14Z,17Z)/22:1(13Z)) => Cytidine monophosphate + CL(16:1(9Z)/18:3(9Z,12Z,15Z)/20:4(8Z,11Z,14Z,17Z)/22:1(13Z)); catalyst: Probable cardiolipin synthase (CMP-forming) (CLS)

Linked pathways
Glycolysis via Dihydroxyacetone phosphate

Proteins
Phosphatidate cytidylyltransferase (CdsA-RA, B6IDT4); BcDNA.GH07066 (mino, Q9Y137); 1-acyl-sn-glycerol-3-phosphate acyltransferase (Agpat1, Q9VYJ4); Glycerol-3-phosphate dehydrogenase [NAD(+)], cytoplasmic (Gpdh, Q9VML0); CDP-diacylglycerol--glycerol-3-phosphate 3-phosphatidyltransferase (PL D, Q9VE36); Phosphatidylglycerophosphatase and protein-tyrosine phosphatase 1 (PTPMT1, Q9VCI6); Probable cardiolipin synthase (CMP-forming) (CLS, Q9VBN4)

Metabolites
CDP-DG(16:1(9Z)/18:3(9Z,12Z,15Z)); CDP-DG(20:4(8Z,11Z,14Z,17Z)/22:1(13Z)); CL(16:1(9Z)/18:3(9Z,12Z,15Z)/20:4(8Z,11Z,14Z,17Z)/22:1(13Z)); Coenzyme A; Cytidine monophosphate; Cytidine triphosphate; Dihydroxyacetone phosphate; Glycerol 3-phosphate; Hydrogen Ion; LPA(16:1(9Z)/0:0); NAD; NADH; PA(16:1(9Z)/18:3(9Z,12Z,15Z)); PG(16:1(9Z)/18:3(9Z,12Z,15Z)); PGP(16:1(9Z)/18:3(9Z,12Z,15Z)); Palmitoleyl-CoA; Phosphate; Pyrophosphate; Water; alpha-Linolenoyl-CoA

References
PMID 21676256, PMID 22409430, PMID 21985965, PMID 10731132, PMID 12537568, PMID 12537572